One subsystem of AGORA2 Bacillus cereus BAG3X2 1, a genome-scale metabolic model of Bacillus cereus BAG3X2 1, version 2.01: 13 reactions and 27 genes.

1. Acetyl-CoA:acetoacetyl-CoA transferase, reversible, EC 2.8.3.8
   Acetoacetyl-CoA + Acetate ⇌ Acetoacetate + Acetyl-CoA  (cytosol)
   Genes: IE3_RS15940 and IE3_RS15945

2. (R)-3-Hydroxybutanoate:NAD+ oxidoreductase, EC 1.1.1.30
   (R)-3-hydroxybutyrate + Nicotinamide adenine dinucleotide ⇌ Acetoacetate + proton + Nicotinamide adenine dinucleotide - reduced  (cytosol)
   Genes: IE3_RS07745 or WP_000258441.1

3. acetoin dehydrogenase complex, EC 2.3.1.190
   (R)-Acetoin + Coenzyme A + Nicotinamide adenine dinucleotide ⇌ Acetaldehyde + Acetyl-CoA + proton + Nicotinamide adenine dinucleotide - reduced  (cytosol)
   Genes: IE3_RS13500 and IE3_RS13495 and IE3_RS13490 and IE3_RS13485

4. Acetyl-CoA:butyrate-CoA transferase, reversible, EC 2.8.3.8
   Acetate + Butanoyl-CoA ⇌ Acetyl-CoA + Butyrate  (cytosol)
   Genes: IE3_RS15940 and IE3_RS15945

5. Butyrate kinase, reversible, EC 2.7.2.7
   ATP + Butyrate ⇌ ADP + Butanoyl phosphate  (cytosol)
   Genes: IE3_RS07090 or WP_000056192.1

6. acetolactate decarboxylase, EC 4.1.1.5
   (S)-2-Acetolactate + proton → (R)-Acetoin + Carbon dioxide  (cytosol)
   Genes: WP_001099878.1 or IE3_RS22505

7. R R butanediol dehydrogenase, EC 1.1.1.4
   R R 2 3 Butanediol + Nicotinamide adenine dinucleotide ⇌ (R)-Acetoin + proton + Nicotinamide adenine dinucleotide - reduced  (cytosol)
   Genes: IE3_RS23545

8. Hydroxymethylglutaryl-CoA lyase, EC 4.1.3.4
   Hydroxymethylglutaryl-CoA → Acetoacetate + Acetyl-CoA  (cytosol)
   Genes: WP_000775441.1 or IE3_RS14740

9. acetoacetyl-CoA reductase reversible
   Acetoacetyl-CoA + proton + Nicotinamide adenine dinucleotide phosphate - reduced → (S)-3-hydroxybutanoyl-CoA(4-) + Nicotinamide adenine dinucleotide phosphate  (cytosol)
   Genes: (IE3_RS01140 or WP_002094337.1) or (IE3_RS01140 or WP_002094337.1)

10. (S,S)-Butane-2,3-diol:NAD+ oxidoreductase, EC 1.1.1.76
   (S,S)-2,3-Butanediol + Nicotinamide adenine dinucleotide ⇌ (S)-Acetoin + proton + Nicotinamide adenine dinucleotide - reduced  (cytosol)
   Genes: IE3_RS23545

11. succinate-semialdehyde dehydrogenase (NAD), reversible, EC 1.2.1.16, 1.2.1.24
   Water + Nicotinamide adenine dinucleotide + Succinic semialdehyde ⇌ 2 proton + Nicotinamide adenine dinucleotide - reduced + Succinate  (cytosol)
   Genes: WP_000261830.1 or WP_000633354.1 or WP_000218134.1

12. acyl-CoA dehydrogenase (butanoyl-CoA), EC 1.3.8.1
   crotonoyl-CoA(4-) + proton + Nicotinamide adenine dinucleotide - reduced ⇌ Butanoyl-CoA + Nicotinamide adenine dinucleotide  (cytosol)
   Genes: IE3_RS01145 or IE3_RS15705 or IE3_RS01150 or IE3_RS23455 or IE3_RS02770 or IE3_RS12000

13. acyl-CoA dehydrogenase (butanoyl-CoA)
   Butanoyl-CoA + Flavin adenine dinucleotide oxidized → crotonoyl-CoA(4-) + Flavin adenine dinucleotide reduced  (cytosol)
   Genes: IE3_RS14755

Genes: IE3_RS15940, IE3_RS15945, WP_001099878.1, IE3_RS22505, IE3_RS01145, IE3_RS15705, IE3_RS01150, IE3_RS23455, IE3_RS02770, IE3_RS12000, IE3_RS14755, IE3_RS13500, IE3_RS13495, IE3_RS13490, IE3_RS13485, IE3_RS07745, WP_000258441.1, IE3_RS23545, IE3_RS07090, WP_000056192.1, WP_000775441.1, IE3_RS14740, IE3_RS01140, WP_002094337.1, WP_000261830.1, WP_000633354.1, WP_000218134.1

Subsystem: Butanoate metabolism